Generic genome-scale metabolic model of Homo sapiens (QuantitativeBiology/ai-hackathon-humangem): Leukotriene metabolism (part 2 of 2)
Organism: Homo sapiens
170 reactions and 180 genes.

- 6,7-dihydro-5-oxo-LTB4 + H+ + NADPH <=> 6,7-dihydro-LTB4 + NADP+ in the mitochondria. unspecific monooxygenase (6,7-dihydro-5-oxo-LTB4) (EC 1.14.14.1), encoded by CYP3A43 or CYP3A5 or CYP2E1 or CYP2J2 or CYP1B1 or CYP2C9 or CYP2C8 or CYP1A1 or CYP1A2 or CYP4B1 or CYP2U1 or CYP3A4 or CYP3A7 or CYP2C19 or CYP2S1 or CYP4F11 or CYP4Z1 or CYP4F8 or CYP2F1 or CYP2A13 or CYP2A7 or CYP2A6. PMID 9694844.
- 6,7-dihydro-5-oxo-LTB4 + ATP + CoA => 5-oxo-12(R)-hydroxy-eicosa-(8E,10E,14Z)-trienoyl-CoA + AMP + PPi in the mitochondria. long-chain-fatty-acid-CoA ligase (6,7-dihydro-5-oxo-LTB4) (EC 6.2.1.3), encoded by ACSL4 or ACSBG1 or ACSL3 or ACSBG2 or SLC27A2 or ACSL1 or ACSL6 or ACSL5. PMID 9784915.
- 5-oxo-12(R)-hydroxy-eicosa-(8E,10E,14Z)-trienoyl-CoA + O2 => 5-oxo-12(R)-hydroxy-eicosa-(2E,8E,10E,14Z)-tetraenoyl-CoA + H2O2 in the mitochondria. acyl-CoA oxidase (5-oxo-12(R)-hydroxy-eicosa-(8E,10E,14Z)-trienoyl-CoA) (EC 1.3.3.6), encoded by ACOX3 or ACOX1. PMID 7649996.
- 5-oxo-12(R)-hydroxy-eicosa-(2E,8E,10E,14Z)-tetraenoyl-CoA + H2O => 3(S),12(R)-dihydroxy-5-oxo-eicosa-(8E,10E,14Z)-trienoyl-CoA in the mitochondria. hydroxyacyl-CoA dehydrogenase trifunctional multienzyme complex (EC 4.2.1.17), encoded by HADHA. PMID 7649996.
- 3(S),12(R)-dihydroxy-5-oxo-eicosa-(8E,10E,14Z)-trienoyl-CoA + NAD+ => 3,5-dioxo-12(R)-hydroxy-eicosa-(8E,10E,14Z)-trienoyl-CoA + H+ + NADH in the mitochondria. 3-hydroxyacyl-CoA dehydrogenase (EC 1.1.1.35, 1.1.1.211), encoded by HSD17B10 and HADHA and HADH. PMID 7649996.
- 3,5-dioxo-12(R)-hydroxy-eicosa-(8E,10E,14Z)-trienoyl-CoA + CoA => 3-oxo-10(R)-hydroxy-octadeca-(6E,8E,12Z)-trienoyl-CoA + acetyl-CoA in the mitochondria. acetyl-CoA C-acyltransferase (EC 2.3.1.16, 1.1.1.211), encoded by HADHA and HADHB and ACAA2. PMID 7649996.
- 3-oxo-10(R)-hydroxy-octadeca-(6E,8E,12Z)-trienoyl-CoA + H2O => 3-oxo-10(R)-hydroxy-octadeca-(6E,8E,12Z)-trienoate + CoA + H+ in the mitochondria. palmitoyl-CoA hydrolase (3-oxo-10(R)-hydroxy-octadeca-(6E,8E,12Z)-trienoyl-CoA) (EC 3.1.2.2), encoded by ACOT7 or ACOT2 or BAAT or ACOT4 or ACOT1 or ACOT6. PMID 11673457.
- 5-oxo-6-trans-LTB4 + H+ + NADPH <=> 6,7-dihydro-5-oxo-LTB4 + NADP+ in the endoplasmic reticulum. cytochrome P450 (5-oxo-6-trans-LTB4), encoded by CYP3A43 or CYP2D6 or CYP3A5 or CYP2E1 or CYP2J2 or CYP1B1 or CYP2C9 or CYP2C8 or CYP1A1 or CYP1A2 or CYP4B1 or CYP2U1 or CYP3A4 or CYP2S1 or CYP4F11 or CYP4Z1 or CYP4F12 or CYP4F8 or CYP2F1 or CYP2A13 or CYP2A7 or CYP2A6.
- 6,7-dihydro-5-oxo-LTB4 + H+ + NADPH <=> 6,7-dihydro-LTB4 + NADP+ in the endoplasmic reticulum. unspecific monooxygenase (6,7-dihydro-5-oxo-LTB4) (EC 1.14.14.1), encoded by CYP3A43 or CYP2D6 or CYP3A5 or CYP2C18 or CYP2E1 or CYP2J2 or CYP1B1 or CYP2C9 or CYP2C8 or CYP1A1 or CYP1A2 or CYP4B1 or CYP2U1 or CYP3A4 or CYP2C19 or CYP2S1 or CYP4F11 or CYP4Z1 or CYP2B6 or CYP2F1 or CYP2A13 or CYP2A7 or CYP2A6. PMID 9694844.
- 6,7-dihydro-5-oxo-LTB4 + ATP + CoA => 5-oxo-12(R)-hydroxy-eicosa-(8E,10E,14Z)-trienoyl-CoA + AMP + PPi in the endoplasmic reticulum. long-chain-fatty-acid-CoA ligase (6,7-dihydro-5-oxo-LTB4) (EC 6.2.1.3), encoded by ACSL4 or ACSBG1 or ACSL3 or ACSBG2 or SLC27A2 or ACSL1 or ACSL6 or ACSL5. PMID 9784915.
- 5-oxo-6-trans-LTB4 + H+ + NADPH <=> 6,7-dihydro-5-oxo-LTB4 + NADP+ in the peroxisome. cytochrome P450 (5-oxo-6-trans-LTB4), encoded by CYP3A43 or CYP2D6 or CYP3A5 or CYP2C18 or CYP2E1 or CYP2J2 or CYP1B1 or CYP2C9 or CYP2C8 or CYP1A1 or CYP1A2 or CYP4B1 or CYP2U1 or CYP3A4 or CYP3A7 or CYP2S1 or CYP4F11 or CYP4Z1 or CYP4F12 or CYP4F8 or CYP2B6 or CYP2F1 or CYP2A13 or CYP2A7 or CYP2A6.
- 6,7-dihydro-5-oxo-LTB4 + H+ + NADPH <=> 6,7-dihydro-LTB4 + NADP+ in the peroxisome. unspecific monooxygenase (6,7-dihydro-5-oxo-LTB4) (EC 1.14.14.1), encoded by CYP3A43 or CYP2D6 or CYP3A5 or CYP2C18 or CYP2E1 or CYP2J2 or CYP1B1 or CYP2C8 or CYP1A1 or CYP1A2 or CYP4B1 or CYP2U1 or CYP3A4 or CYP2C19 or CYP2S1 or CYP4F11 or CYP4Z1 or CYP4F12 or CYP2B6 or CYP2F1 or CYP2A13 or CYP2A7 or CYP2A6. PMID 9694844.
- 6,7-dihydro-5-oxo-LTB4 + ATP + CoA => 5-oxo-12(R)-hydroxy-eicosa-(8E,10E,14Z)-trienoyl-CoA + AMP + PPi in the peroxisome. long-chain-fatty-acid-CoA ligase (6,7-dihydro-5-oxo-LTB4) (EC 6.2.1.3), encoded by ACSL4 or ACSBG1 or ACSL3 or ACSBG2 or SLC27A2 or ACSL1 or ACSL6 or ACSL5. PMID 9784915.
- 5-oxo-12(R)-hydroxy-eicosa-(8E,10E,14Z)-trienoyl-CoA + FAD => 5-oxo-12(R)-hydroxy-eicosa-(2E,8E,10E,14Z)-tetraenoyl-CoA + FADH2 in the peroxisome. acyl-CoA oxidase (5-oxo-12(R)-hydroxy-eicosa-(8E,10E,14Z)-trienoyl-CoA) (EC 1.3.3.6), encoded by ACOX3 or ACOX1. PMID 7649996.
- 5-oxo-12(R)-hydroxy-eicosa-(2E,8E,10E,14Z)-tetraenoyl-CoA + H2O => 3(S),12(R)-dihydroxy-5-oxo-eicosa-(8E,10E,14Z)-trienoyl-CoA in the peroxisome. enoyl-CoA hydratase (5-oxo-12(R)-hydroxy-eicosa-(2E,8E,10E,14Z)-tetraenoyl-CoA) (EC 4.2.1.17), encoded by HADHA and EHHADH and ECI1 and ECI2. PMID 7649996.
- 3(S),12(R)-dihydroxy-5-oxo-eicosa-(8E,10E,14Z)-trienoyl-CoA + NAD+ => 3,5-dioxo-12(R)-hydroxy-eicosa-(8E,10E,14Z)-trienoyl-CoA + H+ + NADH in the peroxisome. 3-hydroxyacyl-CoA dehydrogenase (EC 1.1.1.35, 1.1.1.211), encoded by ACAA1 and EHHADH and HSD17B4. PMID 7649996.
- 3,5-dioxo-12(R)-hydroxy-eicosa-(8E,10E,14Z)-trienoyl-CoA + CoA => 3-oxo-10(R)-hydroxy-octadeca-(6E,8E,12Z)-trienoyl-CoA + acetyl-CoA in the peroxisome. acetyl-CoA C-acyltransferase (EC 2.3.1.16), encoded by ACAA1 and MYO5B. PMID 7649996. Closed in the default model.
- 3-oxo-10(R)-hydroxy-octadeca-(6E,8E,12Z)-trienoyl-CoA + H2O => 3-oxo-10(R)-hydroxy-octadeca-(6E,8E,12Z)-trienoate + CoA + H+ in the peroxisome. palmitoyl-CoA hydrolase (3-oxo-10(R)-hydroxy-octadeca-(6E,8E,12Z)-trienoyl-CoA) (EC 3.1.2.2), encoded by ACOT7 or ACOT2 or BAAT or ACOT4 or ACOT1 or ACOT6. PMID 11673457.
- 5-oxo-(6E)-12-epi-LTB4 <=> 5-oxo-12-HETE in the cytosol. 5-oxo-(6E)-12-epi-LTB4 to 5-oxo-12-HETE conversion, no gene assigned. PMID 1326548, 7929234.
- 5-oxo-(6E)-12-epi-LTB4 + H+ + NADPH <=> 6-trans-12-epi-LTB4 + NADP+ in the cytosol. carbonyl reductase (NADPH) (5-oxo-(6E)-12-epi-LTB4) (EC 1.1.1.184), encoded by DHRS4 or CBR1 or CBR3. PMID 9694844.
- 5-oxo-(6E)-12-epi-LTB4 + H+ + NADPH <=> 6-trans-12-epi-LTB4 + NADP+ in the mitochondria. carbonyl reductase (NADPH) (5-oxo-(6E)-12-epi-LTB4) (EC 1.1.1.184), encoded by DHRS4 or CBR1 or CBR3. PMID 9694844.
- 5-oxo-(6E)-12-epi-LTB4 + H+ + NADPH <=> 6-trans-12-epi-LTB4 + NADP+ in the peroxisome. carbonyl reductase (NADPH) (5-oxo-(6E)-12-epi-LTB4) (EC 1.1.1.184), encoded by DHRS4 or CBR1 or CBR3. PMID 9694844.
- 5-oxo-(6E)-12-epi-LTB4 + H+ + NADPH <=> 6,7-dihydro-5-oxo-12-epi-LTB4 + NADP+ in the cytosol. unspecific monooxygenase (5-oxo-(6E)-12-epi-LTB4) (EC 1.14.14.1), encoded by CYP3A43 or CYP2D6 or CYP3A5 or CYP2E1 or CYP2J2 or CYP1B1 or CYP2C9 or CYP2C8 or CYP1A1 or CYP1A2 or CYP4B1 or CYP2U1 or CYP3A4 or CYP3A7 or CYP2C19 or CYP2S1 or CYP4F11 or CYP4Z1 or CYP4F12 or CYP4F8 or CYP2B6 or CYP2F1 or CYP2A13 or CYP2A7 or CYP2A6. PMID 9694844.
- 6,7-dihydro-12-epi-LTB4 + NADP+ <=> 6,7-dihydro-5-oxo-12-epi-LTB4 + H+ + NADPH in the cytosol. 6,7-dihydro-12-epi-LTB4 oxidation, no gene assigned.
- 6,7-dihydro-5-oxo-12-epi-LTB4 + ATP + CoA => 5-oxo-12(S)-hydroxy-eicosa-(8E,10E,14Z)-trienoyl-CoA + AMP + PPi in the cytosol. long-chain-fatty-acid-CoA ligase (6,7-dihydro-5-oxo-12-epi-LTB4) (EC 6.2.1.3), encoded by ACSL4 or ACSBG1 or ACSL3 or ACSBG2 or SLC27A2 or ACSL1 or ACSL6 or ACSL5. PMID 9784915.
- 5-oxo-(6E)-12-epi-LTB4 + H+ + NADPH <=> 6,7-dihydro-5-oxo-12-epi-LTB4 + NADP+ in the mitochondria. unspecific monooxygenase (5-oxo-(6E)-12-epi-LTB4) (EC 1.14.14.1), encoded by CYP3A43 or CYP2D6 or CYP3A5 or CYP2E1 or CYP2J2 or CYP1B1 or CYP2C9 or CYP2C8 or CYP1A1 or CYP1A2 or CYP4B1 or CYP2U1 or CYP3A4 or CYP3A7 or CYP2C19 or CYP2S1 or CYP4F11 or CYP4Z1 or CYP4F12 or CYP4F8 or CYP2B6 or CYP2F1 or CYP2A13 or CYP2A7 or CYP2A6. PMID 9694844.
- 6,7-dihydro-12-epi-LTB4 + NADP+ <=> 6,7-dihydro-5-oxo-12-epi-LTB4 + H+ + NADPH in the mitochondria. 6,7-dihydro-12-epi-LTB4 oxidation, no gene assigned.
- 6,7-dihydro-5-oxo-12-epi-LTB4 + ATP + CoA => 5-oxo-12(S)-hydroxy-eicosa-(8E,10E,14Z)-trienoyl-CoA + AMP + PPi in the mitochondria. long-chain-fatty-acid-CoA ligase (6,7-dihydro-5-oxo-12-epi-LTB4) (EC 6.2.1.3), encoded by ACSL4 or ACSBG1 or ACSL3 or ACSBG2 or SLC27A2 or ACSL1 or ACSL6 or ACSL5. PMID 9784915.
- 5-oxo-12(S)-hydroxy-eicosa-(8E,10E,14Z)-trienoyl-CoA + O2 => 5-oxo-12(S)-hydroxy-eicosa-(2E,8E,10E,14Z)-tetraenoyl-CoA + H2O2 in the mitochondria. acyl-CoA oxidase (5-oxo-12(S)-hydroxy-eicosa-(8E,10E,14Z)-trienoyl-CoA) (EC 1.3.3.6), encoded by ACOX3 or ACOX1. PMID 7649996.
- 5-oxo-12(S)-hydroxy-eicosa-(2E,8E,10E,14Z)-tetraenoyl-CoA + H2O => 3(S),12(S)-dihydroxy-5-oxo-eicosa-(8E,10E,14Z)-trienoyl-CoA in the mitochondria. hydroxyacyl-CoA dehydrogenase trifunctional multienzyme complex (EC 4.2.1.17), encoded by HADHA. PMID 7649996.
- 3(S),12(S)-dihydroxy-5-oxo-eicosa-(8E,10E,14Z)-trienoyl-CoA + NAD+ => 3,5-dioxo-12(S)-hydroxy-eicosa-(8E,10E,14Z)-trienoyl-CoA + H+ + NADH in the mitochondria. 3-hydroxyacyl-CoA dehydrogenase (EC 1.1.1.35, 1.1.1.211), encoded by HSD17B10 and HADHA and HADH. PMID 7649996.
- 3,5-dioxo-12(S)-hydroxy-eicosa-(8E,10E,14Z)-trienoyl-CoA + CoA => 3-oxo-10(S)-hydroxy-octadeca-(6E,8E,12Z)-trienoyl-CoA + acetyl-CoA in the mitochondria. acetyl-CoA C-acyltransferase (EC 2.3.1.16, 1.1.1.211), encoded by HADHA and HADHB and ACAA2. PMID 7649996.
- 3-oxo-10(S)-hydroxy-octadeca-(6E,8E,12Z)-trienoyl-CoA + H2O => 3-oxo-10(S)-hydroxy-octadeca-(6E,8E,12Z)-trienoate + CoA + H+ in the mitochondria. palmitoyl-CoA hydrolase (3-oxo-10(S)-hydroxy-octadeca-(6E,8E,12Z)-trienoyl-CoA) (EC 3.1.2.2), encoded by ACOT7 or ACOT2 or BAAT or ACOT4 or ACOT1 or ACOT6. PMID 11673457.
- 5-oxo-(6E)-12-epi-LTB4 + H+ + NADPH <=> 6,7-dihydro-5-oxo-12-epi-LTB4 + NADP+ in the endoplasmic reticulum. unspecific monooxygenase (5-oxo-(6E)-12-epi-LTB4) (EC 1.14.14.1), encoded by CYP3A43 or CYP2D6 or CYP3A5 or CYP2E1 or CYP2J2 or CYP1B1 or CYP2C9 or CYP2C8 or CYP1A1 or CYP1A2 or CYP4B1 or CYP2U1 or CYP3A4 or CYP3A7 or CYP2C19 or CYP2S1 or CYP4F11 or CYP4Z1 or CYP4F12 or CYP4F8 or CYP2B6 or CYP2F1 or CYP2A13 or CYP2A7 or CYP2A6. PMID 9694844.
- 6,7-dihydro-5-oxo-12-epi-LTB4 + ATP + CoA => 5-oxo-12(S)-hydroxy-eicosa-(8E,10E,14Z)-trienoyl-CoA + AMP + PPi in the endoplasmic reticulum. long-chain-fatty-acid-CoA ligase (6,7-dihydro-5-oxo-12-epi-LTB4) (EC 6.2.1.3), encoded by ACSL4 or ACSBG1 or ACSL3 or ACSBG2 or SLC27A2 or ACSL1 or ACSL6 or ACSL5. PMID 9784915.
- 5-oxo-(6E)-12-epi-LTB4 + H+ + NADPH <=> 6,7-dihydro-5-oxo-12-epi-LTB4 + NADP+ in the peroxisome. unspecific monooxygenase (5-oxo-(6E)-12-epi-LTB4) (EC 1.14.14.1), encoded by CYP3A43 or CYP2D6 or CYP3A5 or CYP2C18 or CYP2E1 or CYP2J2 or CYP1B1 or CYP2C8 or CYP1A1 or CYP1A2 or CYP4B1 or CYP2U1 or CYP3A4 or CYP3A7 or CYP2C19 or CYP2S1 or CYP4F11 or CYP4Z1 or CYP4F12 or CYP2B6 or CYP2F1 or CYP2A13 or CYP2A7 or CYP2A6. PMID 9694844.
- 6,7-dihydro-12-epi-LTB4 + NADP+ <=> 6,7-dihydro-5-oxo-12-epi-LTB4 + H+ + NADPH in the peroxisome. 6,7-dihydro-12-epi-LTB4 oxidation, no gene assigned.
- 6,7-dihydro-5-oxo-12-epi-LTB4 + ATP + CoA => 5-oxo-12(S)-hydroxy-eicosa-(8E,10E,14Z)-trienoyl-CoA + AMP + PPi in the peroxisome. long-chain-fatty-acid-CoA ligase (6,7-dihydro-5-oxo-12-epi-LTB4) (EC 6.2.1.3), encoded by ACSL4 or ACSBG1 or ACSL3 or ACSBG2 or SLC27A2 or ACSL1 or ACSL6 or ACSL5. PMID 9784915.
- 5-oxo-12(S)-hydroxy-eicosa-(8E,10E,14Z)-trienoyl-CoA + FAD => 5-oxo-12(S)-hydroxy-eicosa-(2E,8E,10E,14Z)-tetraenoyl-CoA + FADH2 in the peroxisome. acyl-CoA oxidase 3, pristanoyl (EC 1.3.3.6), encoded by ACOX3. PMID 7649996.
- 5-oxo-12(S)-hydroxy-eicosa-(2E,8E,10E,14Z)-tetraenoyl-CoA + H2O => 3(S),12(S)-dihydroxy-5-oxo-eicosa-(8E,10E,14Z)-trienoyl-CoA in the peroxisome. enoyl-CoA hydratase (5-oxo-12(S)-hydroxy-eicosa-(2E,8E,10E,14Z)-tetraenoyl-CoA) (EC 4.2.1.17), encoded by HADHA and EHHADH and ECI1 and ECI2. PMID 7649996.
- 3(S),12(S)-dihydroxy-5-oxo-eicosa-(8E,10E,14Z)-trienoyl-CoA + NAD+ => 3,5-dioxo-12(S)-hydroxy-eicosa-(8E,10E,14Z)-trienoyl-CoA + H+ + NADH in the peroxisome. 3-hydroxyacyl-CoA dehydrogenase (EC 1.1.1.35, 1.1.1.211), encoded by ACAA1 and EHHADH and HSD17B4. PMID 7649996.
- 3,5-dioxo-12(S)-hydroxy-eicosa-(8E,10E,14Z)-trienoyl-CoA + CoA => 3-oxo-10(S)-hydroxy-octadeca-(6E,8E,12Z)-trienoyl-CoA + acetyl-CoA in the peroxisome. acetyl-CoA C-acyltransferase (EC 2.3.1.16), encoded by ACAA1 and MYO5B. PMID 7649996. Closed in the default model.
- 3-oxo-10(S)-hydroxy-octadeca-(6E,8E,12Z)-trienoyl-CoA + H2O => 3-oxo-10(S)-hydroxy-octadeca-(6E,8E,12Z)-trienoate + CoA + H+ in the peroxisome. palmitoyl-CoA hydrolase (3-oxo-10(S)-hydroxy-octadeca-(6E,8E,12Z)-trienoyl-CoA) (EC 3.1.2.2), encoded by ACOT7 or ACOT2 or BAAT or ACOT4 or ACOT1 or ACOT6. PMID 11673457.
- 10,11-dihydro-LTB4 + H+ + NADPH + O2 => 20-OH-10,11-dihydro-LTB4 + H2O + NADP+ in the endoplasmic reticulum. leukotriene-B4 20-monooxygenase (10,11-dihydro-LTB4) (EC 1.14.14.94), encoded by CYP4F11 or CYP4F22 or CYP4F2 or CYP4F8 or CYP4F3. PMID 9862787, 8244977.
- 20-OH-10,11-dihydro-LTB4 + H+ + NADPH + O2 => 10,11-dihydro-20-dihydroxy-LTB4 + H2O + NADP+ in the endoplasmic reticulum. leukotriene-B4 20-monooxygenase (20-OH-10,11-dihydro-LTB4) (EC 1.14.14.94), encoded by CYP4F11 or CYP4F22 or CYP4F2 or CYP4F8 or CYP4F3. PMID 9862787, 8244977.
- 10,11-dihydro-20-dihydroxy-LTB4 + H+ + NADPH + O2 => 10,11-dihydro-20-trihydroxy-LTB4 + H2O + NADP+ in the endoplasmic reticulum. leukotriene-B4 20-monooxygenase (10,11-dihydro-20-dihydroxy-LTB4) (EC 1.14.14.94), encoded by CYP4F11 or CYP4F22 or CYP4F2 or CYP4F8 or CYP4F3. PMID 9862787, 8244977.
- 20-COOH-10,11-dihydro-LTB4 + NADP+ => 20-COOH-LTB4 + H+ + NADPH in the mitochondria. carbonyl reductase (NADPH) (20-COOH-10,11-dihydro-LTB4) (EC 1.1.1.184), encoded by DHRS4 or CBR1 or CBR3. PMID 9862787, 8847485.
- 20-COOH-LTB4 + CoA + FAD + H2O + NAD+ => 18-COOH-LTB4 + acetyl-CoA + FADH2 + H+ + NADH in the mitochondria. 20-COOH-LTB4 oxidation, no gene assigned.
- 20-COOH-LTB4 + ATP + CoA => 20-CoA-20-oxo-LTB4 + AMP + PPi in the mitochondria. long-chain-fatty-acid-CoA ligase (20-COOH-LTB4) (EC 6.2.1.3), encoded by ACSL4 or ACSBG1 or ACSL3 or ACSBG2 or SLC27A2 or ACSL1 or ACSL6 or ACSL5. PMID 9784915.
- 20-CoA-20-oxo-LTB4 + O2 => (18E)-20-oxo-20-CoA-LTB4 + H2O2 in the mitochondria. acyl-CoA oxidase (20-CoA-20-oxo-LTB4) (EC 1.3.3.6), encoded by ACADVL or ACADL or ACAD9. PMID 12054595.
- (18E)-20-oxo-20-CoA-LTB4 + H2O => 20-CoA-20-oxo-18r-hydroxy-LTB4 in the mitochondria. hydroxyacyl-CoA dehydrogenase trifunctional multienzyme complex (EC 4.2.1.17), encoded by HADHA. PMID 12054595.
- 20-CoA-20-oxo-18r-hydroxy-LTB4 + NAD+ => 18,20-dioxo-20-CoA-LTB4 + H+ + NADH in the mitochondria. 3-hydroxyacyl-CoA dehydrogenase (20-CoA-20-oxo-18r-hydroxy-LTB4) (EC 1.1.1.35, 1.1.1.211), encoded by HSD17B10 and HADHA and HADH. PMID 12054595.
- 18,20-dioxo-20-CoA-LTB4 + CoA => 18-CoA-18-oxo-dinor-LTB4 + acetyl-CoA in the mitochondria. acetyl-CoA C-acyltransferase (18,20-dioxo-20-CoA-LTB4) (EC 2.3.1.16, 1.1.1.211), encoded by HADHA and HADHB and ACAA2. PMID 12054595.
- 18-CoA-18-oxo-dinor-LTB4 + H2O => CoA + H+ + omega-carboxy-trinor-LTB4 in the mitochondria. palmitoyl-CoA hydrolase (18-CoA-18-oxo-dinor-LTB4) (EC 3.1.2.2), encoded by ACOT7 or ACOT2 or BAAT or ACOT4 or ACOT1 or ACOT6. PMID 11673457.
- 20-COOH-10,11-dihydro-LTB4 + NADP+ => 20-COOH-LTB4 + H+ + NADPH in the peroxisome. carbonyl reductase (NADPH) (20-COOH-10,11-dihydro-LTB4) (EC 1.1.1.184), encoded by DHRS4 or CBR1 or CBR3. PMID 9862787, 8847485.
- 20-COOH-LTB4 + ATP + CoA => 20-CoA-20-oxo-LTB4 + AMP + PPi in the peroxisome. long-chain-fatty-acid-CoA ligase (20-COOH-LTB4) (EC 6.2.1.3), encoded by ACSL4 or ACSBG1 or ACSL3 or ACSBG2 or SLC27A2 or ACSL1 or ACSL6 or ACSL5. PMID 9784915.
- 20-CoA-20-oxo-LTB4 + FAD => (18E)-20-oxo-20-CoA-LTB4 + FADH2 in the peroxisome. acyl-CoA oxidase (20-CoA-20-oxo-LTB4) (EC 1.3.3.6), encoded by ACOX3 or ACOX1. PMID 12054595.
- (18E)-20-oxo-20-CoA-LTB4 + H2O => 20-CoA-20-oxo-18r-hydroxy-LTB4 in the peroxisome. enoyl-CoA hydratase ((18E)-20-oxo-20-CoA-LTB4) (EC 4.2.1.17), encoded by HADHA and EHHADH and ECI1 and ECI2. PMID 12054595.
- 20-CoA-20-oxo-18r-hydroxy-LTB4 + NAD+ => 18,20-dioxo-20-CoA-LTB4 + H+ + NADH in the peroxisome. 3-hydroxyacyl-CoA dehydrogenase (20-CoA-20-oxo-18r-hydroxy-LTB4) (EC 1.1.1.35, 1.1.1.211), encoded by ACAA1 and EHHADH and HSD17B4. PMID 12054595.
- 18,20-dioxo-20-CoA-LTB4 + CoA => 18-CoA-18-oxo-dinor-LTB4 + acetyl-CoA in the peroxisome. acetyl-CoA C-acyltransferase (18,20-dioxo-20-CoA-LTB4) (EC 2.3.1.16), encoded by ACAA1 and MYO5B. PMID 12054595. Closed in the default model.
- 18-CoA-18-oxo-dinor-LTB4 + H2O => CoA + H+ + omega-carboxy-trinor-LTB4 in the peroxisome. palmitoyl-CoA hydrolase (18-CoA-18-oxo-dinor-LTB4) (EC 3.1.2.2), encoded by ACOT7 or ACOT2 or BAAT or ACOT4 or ACOT1 or ACOT6. PMID 11673457.
- 20-COOH-LTB4 + ATP + CoA => 20-CoA-20-oxo-LTB4 + AMP + PPi in the endoplasmic reticulum. long-chain-fatty-acid-CoA ligase (20-COOH-LTB4) (EC 6.2.1.3), encoded by ACSL4 or ACSBG1 or ACSL3 or ACSBG2 or SLC27A2 or ACSL1 or ACSL6 or ACSL5. PMID 9784915.
- 10,11-dihydro-LTB4 + ATP + CoA => 10,11-dihydro-LTB4-CoA + AMP + PPi in the endoplasmic reticulum. long-chain-fatty-acid-CoA ligase (10,11-dihydro-LTB4) (EC 6.2.1.3), encoded by ACSL4 or ACSBG1 or ACSL3 or ACSBG2 or SLC27A2 or ACSL1 or ACSL6 or ACSL5. PMID 9784915.
- H+ + leukotriene E4 + NADPH + O2 => 20-hydroxy-LTE4 + H2O + NADP+ in the peroxisome. leukotriene-E4 20-monooxygenase (leukotriene E4) (EC 1.14.13.34), no gene assigned. PMID 12054595.
- 20-hydroxy-LTE4 + NAD+ => 20-oxo-LTE4 + H+ + NADH in the peroxisome. alcohol dehydrogenase (20-hydroxy-LTE4) (EC 1.1.1.1), encoded by ADHFE1 or ADH6 or ADH1A or ADH7 or ADH5 or ADH4 or ADH1C. PMID 12054595.
- 20-oxo-LTE4 + H2O + NAD+ => 20-COOH-LTE4 + 2 H+ + NADH in the peroxisome. aldehyde dehydrogenase (NAD(+)) (20-oxo-LTE4) (EC 1.2.1.3), encoded by ALDH3A2 or ALDH2 or ALDH1B1 or ALDH9A1 or ALDH7A1. PMID 12054595.
- 20-COOH-LTE4 + ATP + CoA => 20-COOH-LTE4-CoA + AMP + PPi in the peroxisome. long-chain-fatty-acid-CoA ligase (20-COOH-LTE4) (EC 6.2.1.3), encoded by ACSL4 or ACSBG1 or ACSL3 or ACSBG2 or SLC27A2 or ACSL1 or ACSL6 or ACSL5. PMID 9784915.
- 20-COOH-LTE4-CoA + FAD => (18E)-20-oxo-20-CoA-LTE4 + FADH2 in the peroxisome. acyl-CoA oxidase (20-COOH-LTE4-CoA) (EC 1.3.3.6), encoded by ACOX3 or ACOX1. PMID 12054595.
- (18E)-20-oxo-20-CoA-LTE4 + H2O => 18(R)-hydroxy-20-oxo-20-CoA-LTE4 in the peroxisome. enoyl-CoA hydratase ((18E)-20-oxo-20-CoA-LTE4) (EC 4.2.1.17), encoded by HADHA and EHHADH and ECI1 and ECI2. PMID 12054595.
- 18(R)-hydroxy-20-oxo-20-CoA-LTE4 + NAD+ => 20-COOH-18-oxo-LTE4-CoA + H+ + NADH in the peroxisome. 3-hydroxyacyl-CoA dehydrogenase (18(R)-hydroxy-20-oxo-20-CoA-LTE4) (EC 1.1.1.35, 1.1.1.211), encoded by ACAA1 and EHHADH and HSD17B4. PMID 12054595, 12054595.
- 20-COOH-18-oxo-LTE4-CoA + CoA => acetyl-CoA + omega-COOH-dinor-LTE4-CoA in the peroxisome. acetyl-CoA C-acyltransferase (20-COOH-18-oxo-LTE4-CoA) (EC 2.3.1.16), encoded by ACAA1 and MYO5B. PMID 12054595. Closed in the default model.
- 18-COOH-LTE4 + CoA + H+ <=> H2O + omega-COOH-dinor-LTE4-CoA in the peroxisome. palmitoyl-CoA hydrolase (18-COOH-LTE4) (EC 3.1.2.2), encoded by ACOT7 or ACOT2 or BAAT or ACOT4 or ACOT1 or ACOT6. PMID 11673457.
- FAD + omega-COOH-dinor-LTE4-CoA => 18-COOH-(16E)-dinor-LTE5-CoA + FADH2 in the peroxisome. acyl-CoA oxidase (omega-COOH-dinor-LTE4-CoA) (EC 1.3.3.6), encoded by ACAA1 or ACOX3 or ACOX1 or ACOX2. PMID 12054595.
- 18-COOH-(15E)-dinor-LTE4-CoA + NADP+ <=> 18-COOH-(16E)-dinor-LTE5-CoA + H+ + NADPH in the peroxisome. 2,4-dienoyl-CoA reductase (18-COOH-(15E)-dinor-LTE4-CoA) (EC 1.3.1.34), encoded by DECR2. PMID 12054595.
- 16e-18-oxo-18-CoA-dinor-LTE4 <=> 18-COOH-(15E)-dinor-LTE4-CoA in the peroxisome. Delta(3)-Delta(2)-enoyl-CoA isomerase (16e-18-oxo-18-CoA-dinor-LTE4) (EC 5.3.3.8), encoded by HADHA and EHHADH and ECI1 and ECI2. PMID 12054595.
- 16e-18-oxo-18-CoA-dinor-LTE4 + H2O => 16(S)-hydroxy-18-oxo-18-CoA-LTE4 in the peroxisome. enoyl-CoA hydratase (16e-18-oxo-18-CoA-dinor-LTE4) (EC 4.2.1.17), encoded by HADHA and EHHADH and ECI1 and ECI2. PMID 12054595.
- 16(S)-hydroxy-18-oxo-18-CoA-LTE4 + NAD+ => 16,18-oxo-18-CoA-dinor-LTE4 + H+ + NADH in the peroxisome. 3-hydroxyacyl-CoA dehydrogenase (16(S)-hydroxy-18-oxo-18-CoA-LTE4) (EC 1.1.1.35, 1.1.1.211), encoded by ACAA1 and EHHADH and HSD17B4. PMID 12054595, 12054595.
- 16e-18-oxo-18-CoA-dinor-LTE4 + CoA + H2O => acetyl-CoA + 5 H+ + omega-COOH-tetranor-LTE3-CoA in the peroxisome. acetyl-CoA C-acyltransferase (16e-18-oxo-18-CoA-dinor-LTE4) (EC 2.3.1.16), encoded by ACAA1 and MYO5B. Closed in the default model.
- H+ + H2O + omega-COOH-tetranor-LTE3-CoA => CoA + omega-COOH-tetranor-LTE3 in the peroxisome. choloyl-CoA hydrolase (omega-COOH-tetranor-LTE3-CoA) (EC 3.1.2.27, 2.3.1.65), encoded by ACOT8 or BAAT.
- FAD + 3 H+ + omega-COOH-tetranor-LTE3-CoA => (13E)-tetranor-16-oxo-16-CoA-LTE4 + FADH2 in the peroxisome. acyl-CoA oxidase (omega-COOH-tetranor-LTE3-CoA) (EC 1.3.3.6), encoded by ACOX3 or ACOX1.
- (13E)-tetranor-16-oxo-16-CoA-LTE4 + H2O => (13E)-tetranor-16-carboxy-LTE4 + CoA + H+ in the peroxisome. palmitoyl-CoA hydrolase ((13E)-tetranor-16-oxo-16-CoA-LTE4) (EC 3.1.2.2), encoded by ACOT7 or ACOT2 or BAAT or ACOT4 or ACOT1 or ACOT6. PMID 11673457.